BT (cumbof/muODE): reductive TCA cycle II
Organism: an organism or community that the file does not name
21 reactions and 8 genes.

reaction | equation | compartment | EC | gene rule | PMID
(S)-malate:NAD+ oxidoreductase | NAD + L-Malate <-> H+ + NADH + Oxaloacetate | cytosol | 1.1.1.37 | CP092641_1_1806 | -
(S)-malate hydro-lyase (fumarate-forming) | L-Malate <-> H2O + Fumarate | cytosol | 4.2.1.2 | CP092641_1_116 or CP092641_1_612 | -
fumarate reductase | Fumarate + Menaquinol 8 -> Succinate + Menaquinone 8 | cytosol | 1.3.5.1 | CP092641_1_1062 | -
Succinate:CoA ligase (ADP-forming) | ATP + CoA + Succinate <-> ADP + Phosphate + Succinyl-CoA | cytosol | 6.2.1.5 | CP092641_1_3506 and CP092641_1_3507 | -
2-oxoglutarate synthase | CO2 + H+ + Succinyl-CoA + 2 Reducedferredoxin <-> 2-Oxoglutarate + CoA + 2 Oxidizedferredoxin | cytosol | 1.2.7.3 | CP092641_1_699 | -
pyruvate ferredoxin oxidoreductase | CO2 + H+ + Acetyl-CoA + 2 Reducedferredoxin <-> Pyruvate + CoA + 2 Oxidizedferredoxin | cytosol | 1.2.7.1 | - | -
fumarate reductase complex (i.e. FRD, involved in anaerobic respiration, repressed in aerobic respiration) | Succinate + Ubiquinone-8 -> Fumarate + Ubiquinol-8 | cytosol | 1.3.5.1 | CP092641_1_1062 | -
fumarate reductase | Fumarate + 2-Demethylmenaquinol 8 -> Succinate + 2-Demethylmenaquinone 8 | cytosol | 1.3.5.1 | CP092641_1_1062 | -
Succinic dehydrogenase | Succinate + Ubiquinone-6 -> Fumarate + Ubiquinol-6 | cytosol | 1.3.5.1 | CP092641_1_1062 | -
fumarate reductase | Fumarate + Menaquinol6 -> Succinate + Menaquinone6 | cytosol | 1.3.5.1 | CP092641_1_1062 | -
succinate dehydrogenase (menaquinol 7:0 proton) | Fumarate [cytosol] + mql7 [extracellular space] <-> Succinate [cytosol] + Menaquinone 7 [extracellular space] | several | 1.3.5.1 | CP092641_1_1062 | -
succinate dehydrogenase (methylmenaquinol 7: 0proton) | Fumarate [cytosol] + methymenaquinol 7 [extracellular space] -> Succinate [cytosol] + methylmenaquinone 7 [extracellular space] | several | 1.3.5.1 | CP092641_1_1062 | -
citrate hydroxymutase | Citrate <-> Isocitrate | cytosol | 4.2.1.3 | CP092641_1_4822 | -
isocitrate hydro-lyase (cis-aconitate-forming) | Isocitrate <-> H2O + cis-Aconitate | cytosol | 4.2.1.3 | CP092641_1_4822 | -
citrate hydro-lyase (cis-aconitate-forming) | Citrate <-> H2O + cis-Aconitate | cytosol | 4.2.1.3 | CP092641_1_4822 | -
isocitrate hydro-lyase (cis-aconitate-forming) | D-threo-Isocitric acid <-> H2O + cis-Aconitate | cytosol | 4.2.1.3 | CP092641_1_4822 | -
isocitrate hydro-lyase (cis-aconitate-forming) | D-erythro-Isocitric acid <-> H2O + cis-Aconitate | cytosol | 4.2.1.3 | CP092641_1_4822 | -
Itaconate:CoA ligase (ADP-forming) | H+ + ATP + CoA + Itaconate <-> ADP + Phosphate + Itaconyl-CoA | cytosol | 6.2.1.5 | CP092641_1_3506 and CP092641_1_3507 | -
3-(3,5-Diiodo-4-hydroxyphenyl)lactate:NAD+ oxidoreductase | NAD + 3-(3,5-Diiodo-4-hydroxyphenyl)lactate <-> H+ + NADH + 3,5-Diiodo-4-hydroxyphenylpyruvate | cytosol | 1.1.1.37 | CP092641_1_1806 | -
citrate hydroxymutase | Citrate <-> D-threo-Isocitric acid | cytosol | 4.2.1.3 | CP092641_1_4822 | -
citrate hydroxymutase | Citrate <-> D-erythro-Isocitric acid | cytosol | 4.2.1.3 | CP092641_1_4822 | -